Pyrimidine catabolism in an organism or community that the file does not name
Subsystem of P1_D10 (Mvgnu/glyclact), a genome-scale metabolic model of an organism or community that the file does not name. It holds 5 reactions and 2 genes.
The model file names no subsystems; reactions are grouped by the subsystem or pathway that their identifiers have in BiGG, VMH, KEGG or MetaCyc, so a group may be only a fragment of its pathway.

- 5,6-dihydrouracil + H2O → N-Carbamoyl-beta-alanine + H+ in the cytosol. Dihydropyrimidinase (5,6-dihydrouracil) (EC 3.5.2.2), no gene assigned.
- 5,6-Dihydrothymine + H2O → 3-Ureidoisobutyrate + H+ in the cytosol. Dihydropyrimidinase (dihydrothymine) (EC 3.5.2.2), no gene assigned.
- 3-Ureidoisobutyrate + H2O + 2 H+ → D-3-Amino-isobutanoate + CO2 + Ammonium in the cytosol. Beta-ureidopropionase (D-3-amino-isobutanoate forming), encoded by AAFPMBHG_00183.
- 5,6-dihydrouracil + NADP+ ⇌ H+ + NADPH + Uracil in the cytosol. Dihydrouracil dehydrogenase (NADP) (EC 1.3.1.2), encoded by AAFPMBHG_04206.
- 5,6-Dihydrothymine + NADP+ ⇌ H+ + NADPH + Thymine in the cytosol. Dihydrothymin dehydrogenase (NADP) (EC 1.3.1.2), encoded by AAFPMBHG_04206.

Genes: AAFPMBHG_00183, AAFPMBHG_04206